AGORA2 Escherichia coli EC4437: Tetrahydrobiopterin metabolism
Organism: Escherichia coli EC4437
3 reactions and 2 genes.

1. 6, 7-Dihydropteridine Reductase, EC 1.5.1.34
   6,7-dihydrobiopterin + H+ + NADH => NAD+ + 5,6,7,8-tetrahydrobiopterin  (cytosol)
   Genes: ECEC4437_RS21420

2. GTP Cyclohydrolase I, EC 3.5.4.16
   GTP + H2O => 7,8-dihydroneopterin 3-triphosphate(4-) + Formate + H+  (cytosol)
   Genes: 1005533.3.2983_1.peg

3. NADPH:6, 7-Dihydropteridine Oxidoreductase Ec:1.5.1.34
   6,7-dihydrobiopterin + H+ + NADPH => NADP+ + 5,6,7,8-tetrahydrobiopterin  (cytosol)
   Genes: ECEC4437_RS21420

Genes: ECEC4437_RS21420, 1005533.3.2983_1.peg